pentose phosphate pathway (non-oxidative branch) in an organism or community that the file does not name
Subsystem of output (mishakula-group/BioEMMA_article), a genome-scale metabolic model of an organism or community that the file does not name. It holds 13 reactions and 7 genes.

reaction | equation | compartment | EC | gene rule | PMID
rxn00777_c0: D-ribose-5-phosphate aldose-ketose-isomerase | ribose-5-phosphate <=> D-Ribulose5-phosphate | cytosol | 5.3.1.6 | BJKHBEAE_01778 or BJKHBEAE_02375 | -
rxn01116_c0: D-Ribulose-5-phosphate 3-epimerase | D-Ribulose5-phosphate <=> D-Xylulose5-phosphate | cytosol | 5.1.3.1 | BJKHBEAE_02721 | -
rxn00785_c0: D-Fructose 6-phosphate:D-glyceraldehyde-3-phosphate glycolaldehyde transferase | D-fructose-6-phosphate + Glyceraldehyde3-phosphate <=> D-Xylulose5-phosphate + D-Erythrose4-phosphate | cytosol | 2.2.1.1 | BJKHBEAE_01242 or BJKHBEAE_02395 | -
rxn01200_c0: Sedoheptulose-7-phosphate:D-glyceraldehyde-3-phosphate glycolaldehyde transferase | Glyceraldehyde3-phosphate + Sedoheptulose7-phosphate <=> ribose-5-phosphate + D-Xylulose5-phosphate | cytosol | 2.2.1.1 | BJKHBEAE_01242 or BJKHBEAE_02395 | -
rxn04443_c0: sedoheptulose-7-phosphate:D-glyceraldehyde-3-phosphate glycolaldehydetransferase | ribose-5-phosphate + Aminofructose 6-phosphate <=> Sedoheptulose7-phosphate + Iminoerythrose 4-phosphate | cytosol | 2.2.1.1 | BJKHBEAE_01242 or BJKHBEAE_02395 | -
rxn01333_c0: sedoheptulose-7-phosphate:D-glyceraldehyde-3-phosphate glyceronetransferase | Glyceraldehyde3-phosphate + Sedoheptulose7-phosphate <=> D-fructose-6-phosphate + D-Erythrose4-phosphate | cytosol | 2.2.1.2 | BJKHBEAE_01243 or BJKHBEAE_02317 | -
rxn15271_c0: beta-D-Fructose 6-phosphate:D-glyceraldehyde-3-phosphate glycolaldehyde transferase | Glyceraldehyde3-phosphate + 6-O-phosphonato-beta-D-fructofuranose <=> D-Xylulose5-phosphate + D-Erythrose4-phosphate | cytosol | 2.2.1.1 | BJKHBEAE_01242 or BJKHBEAE_02395 | -
rxn04676_c0: D-xylulose-5-phosphate:thiamin diphosphate glycolaldehydetransferase | TPP + D-Xylulose5-phosphate <=> Glyceraldehyde3-phosphate + 2-(1,2-Dihydroxyethyl)-TPP | cytosol | 2.2.1.1 | BJKHBEAE_01242 or BJKHBEAE_02395 | -
rxn15228_c0: Sedoheptulose-7-phosphate:D-glyceraldehyde-3-phosphate glycolaldehyde transferase | Glyceraldehyde3-phosphate + Sedoheptulose7-phosphate <=> D-Xylulose5-phosphate + alpha-D-Ribose 5-phosphate | cytosol | 2.2.1.1 | BJKHBEAE_01242 or BJKHBEAE_02395 | -
rxn15114_c0: D-ribose-5-phosphate aldose-ketose-isomerase | alpha-D-Ribose 5-phosphate <=> D-Ribulose5-phosphate | cytosol | 5.3.1.6 | BJKHBEAE_01778 or BJKHBEAE_02375 | -
rxn15630_c0: sedoheptulose-7-phosphate:D-glyceraldehyde-3-phosphate glycolaldehydetransferase | Aminofructose 6-phosphate + alpha-D-Ribose 5-phosphate <=> Sedoheptulose7-phosphate + Iminoerythrose 4-phosphate | cytosol | 2.2.1.1 | BJKHBEAE_01242 or BJKHBEAE_02395 | -
rxn04678_c0: D-Sedoheptulose-7-phosphate:thiamin diphosphate glycolaldehydetransferase | TPP + Sedoheptulose7-phosphate <=> ribose-5-phosphate + 2-(1,2-Dihydroxyethyl)-TPP | cytosol | 2.2.1.1 | BJKHBEAE_01242 or BJKHBEAE_02395 | -
rxn15640_c0: D-Sedoheptulose-7-phosphate:thiamin diphosphate glycolaldehydetransferase | TPP + Sedoheptulose7-phosphate <=> 2-(1,2-Dihydroxyethyl)-TPP + alpha-D-Ribose 5-phosphate | cytosol | 2.2.1.1 | BJKHBEAE_01242 or BJKHBEAE_02395 | -